Pathway: Nitrogen cycle - Acinetobacter schindleri
KEGG pathway asj01310
Organism: Acinetobacter schindleri (Prokaryotes > Bacteria > other Gammaproteobacteria > Acinetobacter)
Projected from a reference pathway through KEGG orthologs, so not all of it need apply to this organism.
Only part of this genome's gene assignments is listed here.
Class: Pathway map

This map is essentially the same as map00910 Nitrogen metabolism, but an emphasis here is how chemical compounds are transformed as a biogeochemical cycle and how different microorganisms are involved in specific transformation processes represented by KEGG module M numbers. They include: nitrogen fixation of converting atmospheric nitrogen to ammonia by diazotrophs, such as Rhizobium and Klebsiella, nitrification or oxidation of ammonia to nitrite and nitrate by denitrifying bacteria, such as Nitrosospira, denitrification or reduction of nitrate ultimately to molecular nitrogen by denitrifying bacteria, such as Pseudomonas, dissimilatory nitrate reduction from nitrate to ammonia by many bacteria including Enterobacteria, and annamox or anaerobic ammonium oxidation for conversion of nitrite and ammonium ion directly to molecular nitrogen by certain Planctomycetota. In the nitrogen cycle, eukaryotes are involved only in the energy-consuming assimilatory nitrate reduction. More details of organism groups responsible for each transformation step can be viewed from Taxonomy mapping.

## Assimilatory nitrate reduction, nitrate => ammonia (module M00531, partly present)
Step 1: Nitrate => Nitrite. Nitrite + Acceptor + H2O <=> Nitrate + Reduced acceptor (R00798, EC 1.7.99.-). Catalysed by assimilatory nitrate reductase catalytic subunit: nasA (AsACE_CH01415).
Step 2: Nitrite => Ammonia. Ammonia + 3 NAD+ + 2 H2O <=> Nitrite + 3 NADH + 3 H+ (R00787, EC 1.7.1.15, 1.7.1.4). Catalysed by nitrite reductase (NADH) large subunit: nirB (AsACE_CH01417); nitrite reductase [NAD(P)H] large subunit: nirD (AsACE_CH01416). Alternatively: Ammonia + 3 NADP+ + 2 H2O <=> Nitrite + 3 NADPH + 3 H+ (R00789, EC 1.7.1.4). Catalysed by nitrite reductase [NAD(P)H] large subunit: nirD.
